SRR9220596.asm1 (Gibbons-Lab/2021_microbiome_course_data): Glycolysis / Gluconeogenesis
Organism: an organism or community that the file does not name
32 reactions and 58 genes.
The model file names no subsystems; reactions are grouped by the subsystem or pathway that their identifiers have in BiGG, VMH, KEGG or MetaCyc, so a group may be only a fragment of its pathway.

- H2O + Salicin 6-phosphate <=> 2-(Hydroxymethyl)phenol + D-Glucose 6-phosphate in the cytosol. 6-phospho-beta-glucosidase (EC 3.2.1.86), encoded by k141_181_139.
- D-Glucose 6-phosphate + H2O => D-Glucose + Phosphate in the cytosol. Glucose-6-phosphate phosphatase (EC 3.1.3.58, 3.1.3.9), encoded by k141_168_23 or k141_232_247 or k141_90_500.
- Alpha D-glucose <=> D-Glucose in the cytosol. GalMr_2, no gene assigned.
- ATP + D-Glucose => ADP + D-Glucose 6-phosphate + H+ in the cytosol. Hexokinase (D-glucose:ATP) (EC 2.7.1.1, 2.7.1.2), encoded by k141_168_131 or k141_183_87 or k141_90_592.
- D-Glucose 6-phosphate <=> D-Fructose 6-phosphate in the cytosol. Glucose-6-phosphate isomerase (EC 5.3.1.9), encoded by k141_46_18.
- D-Fructose 6-phosphate <=> Dihydroxyacetone + Glyceraldehyde 3-phosphate in the cytosol. Fructose 6-phosphate aldolase (EC 4.1.2), encoded by k141_232_244 or k141_67_14.
- D-Fructose 1,6-bisphosphate <=> Dihydroxyacetone phosphate + Glyceraldehyde 3-phosphate in the cytosol. Fructose-bisphosphate aldolase (EC 4.1.2.13), encoded by k141_172_146 or k141_181_162 or k141_90_317 or k141_90_318.
- Dihydroxyacetone phosphate <=> Glyceraldehyde 3-phosphate in the cytosol. Triose-phosphate isomerase (EC 5.3.1.1), encoded by k141_181_163 or k141_44_72.
- Glyceraldehyde 3-phosphate + Nicotinamide adenine dinucleotide + Phosphate <=> 3-Phospho-D-glyceroyl phosphate + H+ + Nicotinamide adenine dinucleotide - reduced in the cytosol. Glyceraldehyde-3-phosphate dehydrogenase (EC 1.2.1.12, 1.2.1.59), encoded by k141_0_17 or k141_162_14 or k141_181_164.
- 3-Phospho-D-glyceroyl phosphate + H+ + Nicotinamide adenine dinucleotide phosphate - reduced => Glyceraldehyde 3-phosphate + Nicotinamide adenine dinucleotide phosphate + Phosphate in the cytosol. Glyceraldehyde-3-phosphate dehydrogenase (NAD(P)+) (phosphorylating) (EC 1.2.1.13, 1.2.1.59), encoded by k141_162_14 or k141_181_164.
- Glyceraldehyde 3-phosphate + H2O + Nicotinamide adenine dinucleotide phosphate => 3-Phospho-D-glycerate + 2 H+ + Nicotinamide adenine dinucleotide phosphate - reduced in the cytosol. GD3P2, encoded by k141_236_140.
- 3-Phospho-D-glycerate + ATP <=> 3-Phospho-D-glyceroyl phosphate + ADP in the cytosol. Phosphoglycerate kinase (EC 2.7.2.3), encoded by k141_181_163.
- D-Glycerate 2-phosphate <=> 3-Phospho-D-glycerate in the cytosol. Phosphoglycerate mutase (EC 5.4.2.1, 5.4.2.11, 5.4.2.12), encoded by k141_55_73 or k141_6_145 or k141_90_606.
- Beta D glucose 6 phosphate <=> D-Fructose 6-phosphate in the cytosol. Glucose 6 phosphate isomerase (EC 5.3.1.9), encoded by k141_46_18.
- ATP + D-Fructose 6-phosphate => ADP + D-Fructose 1,6-bisphosphate + H+ in the cytosol. Phosphofructokinase (EC 2.7.1.11), encoded by k141_0_66 or k141_44_69 or (k141_0_66 and k141_44_69).
- D-Fructose 1,6-bisphosphate + H2O => D-Fructose 6-phosphate + Phosphate in the cytosol. Fructose-bisphosphatase (EC 3.1.3.11), encoded by k141_181_172 or k141_236_55 or k141_337_11 or k141_337_24 or k141_44_78 or k141_6_62.
- Alpha-D-glucose 6 phosphate <=> D-Fructose 6-phosphate in the cytosol. Glucose-6-phosphateisomerase,glycosome, encoded by k141_46_18.
- Ethanol + Nicotinamide adenine dinucleotide phosphate <=> Acetaldehyde + H+ + Nicotinamide adenine dinucleotide phosphate - reduced in the cytosol. Alcohol dehydrogenase (ethanol, NADP) (EC 1.1.1.1, 1.1.1.184, 1.1.1.2, 1.1.1.21, 1.1.1.71), encoded by k141_106_16 or k141_130_43 or k141_172_20 or k141_180_133.
- D-Glycerate 2-phosphate <=> H2O + Phosphoenolpyruvate in the cytosol. Enolase (EC 4.2.1.11), encoded by k141_181_9.
- ADP + H+ + Phosphoenolpyruvate => ATP + Pyruvate in the cytosol. Pyruvate kinase (EC 2.7.1.40), encoded by k141_0_114 or k141_183_63 or k141_90_63.
- L-Lactate + Nicotinamide adenine dinucleotide <=> H+ + Nicotinamide adenine dinucleotide - reduced + Pyruvate in the cytosol. L-lactate dehydrogenase (EC 1.1.1.27), encoded by k141_168_145 or k141_6_152.
- Coenzyme A + Nicotinamide adenine dinucleotide + Pyruvate => Acetyl-CoA + CO2 + Nicotinamide adenine dinucleotide - reduced in the cytosol. Pyruvate dehydrogenase (EC 1.2.1.51, 1.2.4.1, 1.8.1.4, 2.3.1.12), encoded by k141_178_9 or (k141_178_10 and k141_178_11) or (k141_178_10 and k141_178_9) or (k141_178_10 and k141_180_164) or (k141_178_10 and k141_178_11 and k141_178_9) or (k141_178_10 and k141_178_11 and k141_180_164).
- Coenzyme A + 2 Oxidized ferredoxin + Pyruvate => Acetyl-CoA + CO2 + 2 Reduced ferredoxin + H+ in the cytosol. Pyruvate-ferredoxin oxidoreductase (EC 1.2.7.1, 1.2.7.11), encoded by k141_162_49.
- ATP + H2O + Pyruvate => AMP + 2 H+ + Phosphoenolpyruvate + Phosphate in the cytosol. Phosphoenolpyruvate synthase (EC 2.7.9.2), encoded by k141_0_87.
- D-Glucose 1-phosphate + H2O => D-Glucose + Phosphate in the cytosol. Glucose-1-phosphatase (EC 3.1.3.10), encoded by k141_44_32 or k141_6_62 or k141_90_500.
- D-Glucose 1-phosphate + H2O => D-Glucose + Phosphate in the periplasm. Glucose-1-phosphatase (EC 3.1.3.10), encoded by k141_180_84 or k141_232_24.
- Dihydrolipolprotein H2S2X + Nicotinamide adenine dinucleotide => H+ + Lipoylprotein S2X + Nicotinamide adenine dinucleotide - reduced in the cytosol. Glycine-cleavage complex (EC 1.8.1.4), encoded by k141_178_9 or k141_180_164 or (k141_178_9 and k141_67_31) or (k141_178_9 and k141_181_141 and k141_181_142).
- ATP + D-Glucose 1-phosphate + H+ => ADPglucose + Diphosphate in the cytosol. Glucose-1-phosphate adenylyltransferase (EC 2.7.7.27), encoded by k141_138_90 or k141_162_232.
- ATP + Alpha D-glucose => ADP + Alpha-D-glucose 6 phosphate + H+ in the cytosol. Glucokinase/hexokinase (glc-A), encoded by k141_183_87.
- GTP + Oxaloacetate => CO2 + GDP + Phosphoenolpyruvate in the cytosol. Phosphoenolpyruvate carboxykinase (GTP) (EC 4.1.1.32), encoded by k141_138_121.
- Glycogen C6H10O5 => Branching glycogen in the cytosol. 1,4-alpha-glucan branching enzyme (glycogen -> bglycogen) (EC 2.4.1.18), encoded by k141_138_88.
- Branching glycogen => Glycogen C6H10O5 in the cytosol. Glycogen debranching enzyme (bglycogen -> glycogen) (EC 2.4.1.18), encoded by k141_138_89.

Genes: k141_181_139, k141_106_16, k141_130_43, k141_172_20, k141_180_133, k141_181_9, k141_232_244, k141_67_14, k141_172_146, k141_181_162, k141_90_317, k141_90_318, k141_181_172, k141_236_55, k141_337_11, k141_337_24, k141_44_78, k141_6_62, k141_44_32, k141_90_500, k141_180_84, k141_232_24, k141_46_18, k141_168_23, k141_232_247, k141_0_17, k141_162_14, k141_181_164, k141_178_9, k141_180_164, k141_67_31, k141_181_141, k141_181_142, k141_236_140, k141_138_88, k141_138_89, k141_138_90, k141_162_232, k141_183_87, k141_168_131, k141_90_592, k141_168_145, k141_6_152, k141_178_10, k141_178_11, k141_138_121, k141_0_66, k141_44_69, k141_181_163, k141_55_73, k141_6_145, k141_90_606, k141_162_49, k141_0_87, k141_0_114, k141_183_63, k141_90_63, k141_44_72